Ubiquinone and other terpenoid-quinone biosynthesis in Salmonella enterica subsp enterica serovar Enteritidis str CDC 2010K 1594
Subsystem of AGORA2 Salmonella enterica subsp enterica serovar Enteritidis str CDC 2010K 1594, a genome-scale metabolic model of Salmonella enterica subsp enterica serovar Enteritidis str CDC 2010K 1594, version 2.01. It holds 24 reactions and 18 genes.

- 2-Octaprenyl-3-methyl-6-methoxy-1,4-benzoquinone + NADPH + O2 → H2O + NADP+ + 2-Octaprenyl-3-methyl-5-hydroxy-6-methoxy-1,4-benzoquinone in the cytosol. oxidoreductase (EC 1.14.13.-), encoded by 882874.3.662_16.peg. MetaNetX MNXR60025.
- S-Adenosyl-L-methionine + 2-Octaprenyl-3-methyl-5-hydroxy-6-methoxy-1,4-benzoquinone ⇌ S-Adenosyl-L-homocysteine + Ubiquinone-8 in the cytosol. 3-demethylubiquinone-9 3-o-methyltransferase (EC 2.1.1.64), encoded by 882874.3.199_11.peg or 882874.3.199_11.peg or 882874.3.4308_11.peg or 882874.3.4308_11.peg. MetaNetX MNXR85363.
- 2-Demethylmenaquinone 8 + S-Adenosyl-L-methionine ⇌ S-Adenosyl-L-homocysteine + H+ + Menaquinone 8 in the cytosol. S-adenosylmethione:2-demthylmenaquinone methyltransferase (menaquinone 8), encoded by 882874.3.4099.peg. MetaNetX MNXR68360.
- 2-Demethylmenaquinol 8 + S-Adenosyl-L-methionine → S-Adenosyl-L-homocysteine + H+ + Menaquinol 8 in the cytosol. S-adenosylmethione:2-demthylmenaquinole methyltransferase (menaquinone 8) (EC 2.1.1.163), no gene assigned. MetaNetX MNXR710.
- chorismate → 4-hydroxybenzoate + Pyruvate in the cytosol. Chorismate pyruvate lyase (EC 4.1.3.40), encoded by 882874.3.4563_1.peg. MetaNetX MNXR1161.
- 4-hydroxybenzoate + all-trans-Octaprenyl diphosphate → 3-Octaprenyl-4-hydroxybenzoate + Diphosphate in the cytosol. Hydroxybenzoate octaprenyltransferase (EC 2.5.1.39), encoded by 882874.3.4562_4.peg. MetaNetX MNXR55621.
- 3-Octaprenyl-4-hydroxybenzoate + H+ → 2-Octaprenylphenol + CO2 in the cytosol. Octaprenyl-hydroxybenzoate decarboxylase (EC 4.1.1.-), encoded by 882874.3.4107_6.peg. MetaNetX MNXR3978.
- 2-Octaprenylphenol + H+ + NADPH + O2 → 2-Octaprenyl-6-hydroxyphenol + H2O + NADP+ in the cytosol. R04987 (EC 1.14.13.-), encoded by 882874.3.1722.peg. MetaNetX MNXR15867.
- 2-Octaprenyl-6-hydroxyphenol + S-Adenosyl-L-methionine → 2-Octaprenyl-6-methoxyphenol + S-Adenosyl-L-homocysteine + H+ in the cytosol. 2-octaprenyl-6-hydroxyphenol methylase (EC 2.1.1.222, 2.1.1.64), encoded by 882874.3.199_11.peg or 882874.3.199_11.peg or 882874.3.4308_11.peg or 882874.3.4308_11.peg. MetaNetX MNXR3953.
- 2-Octaprenyl-6-methoxyphenol + O2 → 2-Octaprenyl-6-methoxy-1,4-benzoquinone + H2O in the cytosol. 2-octaprenyl-6-methoxyphenol hydroxylase (EC 1.14.13.-), encoded by 882874.3.1721.peg. MetaNetX MNXR80794.
- 2-Octaprenyl-6-methoxyphenol + 2 ATP + 3 H2O + NAD+ → 2-Octaprenyl-6-methoxy-1,4-benzoquinol + 2 ADP + 3 H+ + NADH + 2 phosphate in the cytosol. 2-octaprenyl-6-methoxyphenol hydroxylase (anaerobic) (EC 1.14.13.-), no gene assigned.
- 2-Octaprenyl-6-methoxy-1,4-benzoquinol + S-Adenosyl-L-methionine → 2-Octaprenyl-3-methyl-6-methoxy- 1,4-benzoquinol + S-Adenosyl-L-homocysteine + H+ in the cytosol. 2-Octaprenyl-6-methoxy-benzoquinol methylase (EC 2.1.1.201), no gene assigned. MetaNetX MNXR69584.
- 2-Octaprenyl-3-methyl-6-methoxy- 1,4-benzoquinol + 2 ATP + 3 H2O + NAD+ → 2-Octaprenyl-3-methyl-5-hydroxy-6-methoxy-1,4-benzoquinol + 2 ADP + 3 H+ + NADH + 2 phosphate in the cytosol. 2-Octaprenyl-3-methyl-6-methoxy-1,4-benzoquinol hydroxylase (anaerobic) (EC 1.14.13.-), no gene assigned. MetaNetX MNXR69587.
- 2-Octaprenyl-3-methyl-5-hydroxy-6-methoxy-1,4-benzoquinol + S-Adenosyl-L-methionine → S-Adenosyl-L-homocysteine + H+ + Ubiquinol-8 in the cytosol. 3-Dimethylubiquinonol 3-methyltransferase (EC 2.1.1.64), no gene assigned. MetaNetX MNXR1632.
- 2-Octaprenylphenol + 2 ATP + 3 H2O + NAD+ → 2-Octaprenyl-6-hydroxyphenol + 2 ADP + 3 H+ + NADH + 2 phosphate in the cytosol. 2-Octaprenylphenol hydroxylase (anaerobic), no gene assigned. MetaNetX MNXR3981.
- chorismate ⇌ Isochorismate in the cytosol. isochorismate synthase (EC 5.4.99.6), encoded by 882874.3.234.peg. MetaNetX MNXR3070.
- 2-Oxoglutarate + H+ + Isochorismate → 2-Succinyl-5-enolpyruvyl-6-hydroxy-3-cyclohexene-1-carboxylate + CO2 in the cytosol. 2-succinyl-5-enolpyruvyl-6-hydroxy-3-cyclohexene-1-carboxylic-acid synthase (EC 2.2.1.9), encoded by 882874.3.233.peg. MetaNetX MNXR57284.
- 2-Succinyl-5-enolpyruvyl-6-hydroxy-3-cyclohexene-1-carboxylate → 2-Succinyl-6-hydroxy-2,4-cyclohexadiene-1-carboxylate + Pyruvate in the cytosol. 2-succinyl-6-hydroxy-2,4-cyclohexadiene-1-carboxylate synthase (EC 4.2.99.20), encoded by 882874.3.232.peg. MetaNetX MNXR57288.
- 2-Succinyl-6-hydroxy-2,4-cyclohexadiene-1-carboxylate → H2O + o-Succinylbenzoate in the cytosol. O-succinylbenzoate-CoA synthase (EC 4.2.1.-), encoded by 882874.3.230.peg. MetaNetX MNXR4945.
- ATP + CoA + o-Succinylbenzoate → AMP + Diphosphate + O-Succinylbenzoyl-CoA in the cytosol. o-succinylbenzoate-CoA ligase (EC 6.2.1.26), encoded by 882874.3.229.peg. MetaNetX MNXR4944.
- H+ + O-Succinylbenzoyl-CoA → 1,4-Dihydroxy-2-naphthoyl-CoA + H2O in the cytosol. 1,4-dihydroxy-2-naphthoyl-CoA synthase, encoded by SEEE1594_RS25220.
- 1,4-Dihydroxy-2-naphthoyl-CoA + H2O → CoA + 1,4-Dihydroxy-2-naphthoate + H+ in the cytosol. 1,4-dihydroxy-2-naphthoyl-CoA hydrolase, encoded by 882874.3.3371.peg.
- 1,4-Dihydroxy-2-naphthoate + all-trans-Octaprenyl diphosphate → 2-Demethylmenaquinone 8 + CO2 + H+ + Diphosphate in the cytosol. 1,4-dihydroxy-2-naphthoate octaprenyltransferase, encoded by 882874.3.111.peg.
- O-Succinylbenzoyl-CoA → CoA + 1,4-Dihydroxy-2-naphthoate in the cytosol. naphthoate synthase (EC 4.1.3.36), encoded by 882874.3.231.peg. MetaNetX MNXR3857.

Genes: 882874.3.662_16.peg, 882874.3.1721.peg, 882874.3.4099.peg, 882874.3.4563_1.peg, 882874.3.111.peg, SEEE1594_RS25220, 882874.3.199_11.peg, 882874.3.4308_11.peg, 882874.3.4562_4.peg, 882874.3.234.peg, 882874.3.3371.peg, 882874.3.1722.peg, 882874.3.231.peg, 882874.3.4107_6.peg, 882874.3.233.peg, 882874.3.232.peg, 882874.3.229.peg, 882874.3.230.peg